Synthesis and degradation of ketone bodies in Brucella suis (strain ATCC 23445 / NCTC 10510)
Subsystem of Path2Models BMID000000141542, a genome-scale metabolic model of Brucella suis (strain ATCC 23445 / NCTC 10510). It holds 3 reactions and 7 genes.
The model assigns no subsystems; reactions are grouped by the KEGG pathway of their KEGG reaction, so a group may be only a fragment of its pathway. Arrows are two-way because the pipeline did not curate directions.

reaction | equation | compartment | EC | gene rule | PMID
MNXR341_i: Acetyl-CoA:acetyl-CoA C-acetyltransferase | CoA + acetoacetyl-CoA(4-) <-> 2 acetyl-CoA(4-) | intracellular | 2.3.1.16, 2.3.1.9 | BSUIS_B0449 or BSUIS_B0786 or BSUIS_B1248 | -
MNXR2984_i: (S)-3-hydroxy-3-methylglutaryl-CoA acetoacetate-lyase (acetyl-CoA-forming) | acetoacetate + acetyl-CoA(4-) <-> (3S)-3-hydroxy-3-methylglutaryl-CoA(5-) | intracellular | 4.1.3.4 | BSUIS_A0018 or MetaCyc_GJIC_18_MONOMER | -
MNXR943_i: (R)-3-Hydroxybutanoate:NAD+ oxidoreductase | (R)-3-hydroxybutanoate + NAD(+) <-> H(+) + NADH(2-) + acetoacetate | intracellular | 1.1.1.30 | BSUIS_B1255 or MetaCyc_GJIC_3258_MONOMER | -

Genes: BSUIS_B0449, BSUIS_B0786, BSUIS_B1248, BSUIS_A0018, MetaCyc_GJIC_18_MONOMER, BSUIS_B1255, MetaCyc_GJIC_3258_MONOMER